Biosynthesis of secondary metabolites - Camelina sativa (false flax) (part 1 of 6)
KEGG pathway csat01110
Organism: Camelina sativa (false flax) (Eukaryotes > Plants > Eudicots > Mustard family)
Genes are placed on KEGG's reference pathway by orthology. The organism may not use every step.
Class: Pathway map

[Phytosterol biosynthesis, squalene 2,3-epoxide => campesterol/sitosterol (module M00917, complete in this genome)]
Step 1: (S)-2,3-Epoxysqualene <=> Cycloartenol (R03200, EC 5.4.99.8). Catalysed by cycloartenol synthase: 104699484, 104747242, 104766598.
Step 2: Cycloartenol <=> 24-Methylidenecycloartanol. Cycloartenol + S-Adenosyl-L-methionine <=> 24-Methylidenecycloartanol + S-Adenosyl-L-homocysteine (R07481, EC 2.1.1.41). Catalysed by sterol 24-C-methyltransferase: 104705624, 104735382, 104769590.
Step 3: 24-Methylidenecycloartanol <=> 3beta-Hydroxy-4beta,14alpha-dimethyl-9beta,19-cyclo-5alpha-ergost-24(24(1))-en-4alpha-carboxylate. 24-Methylidenecycloartanol + 6 Ferrocytochrome b5 + 3 Oxygen + 6 H+ <=> 3beta-Hydroxy-4beta,14alpha-dimethyl-9beta,19-cyclo-5alpha-ergost-24(24(1))-en-4alpha-carboxylate + 6 Ferricytochrome b5 + 4 H2O (R12377, EC 1.14.18.10). Catalysed by plant 4,4-dimethylsterol C-4alpha-methyl-monooxygenase: 104707512, 104717801, 104718035, 104718036, 104720179, 104722765, 104722766, 104722767, 104731224, 104731225, 104733374, 104737226.
Step 4: 3beta-Hydroxy-4beta,14alpha-dimethyl-9beta,19-cyclo-5alpha-ergost-24(24(1))-en-4alpha-carboxylate <=> Cycloeucalenone. 3beta-Hydroxy-4beta,14alpha-dimethyl-9beta,19-cyclo-5alpha-ergost-24(24(1))-en-4alpha-carboxylate + NAD+ <=> Cycloeucalenone + NADH + CO2 + H+ (R12371, EC 1.1.1.418). Catalysed by plant 3beta-hydroxysteroid-4alpha-carboxylate 3-dehydrogenase: 104703154, 104714089, 104752257, 104758028, 104777665, 104782858, 104785013, 104793273, 109124732.
Step 5: Cycloeucalenone <=> Cycloeucalenol. Reaction R12399. No gene is listed for this step.
Step 6: Cycloeucalenol <=> Obtusifoliol (R03775, EC 5.5.1.9). Catalysed by cycloeucalenol cycloisomerase: 104725142, 104725553, 104761032.
Step 7: Obtusifoliol <=> 4alpha-Methyl-5alpha-ergosta-8,14,24(28)-trien-3beta-ol. Obtusifoliol + 3 [Reduced NADPH---hemoprotein reductase] + 3 Oxygen <=> 4alpha-Methyl-5alpha-ergosta-8,14,24(28)-trien-3beta-ol + Formate + 3 [Oxidized NADPH---hemoprotein reductase] + 4 H2O (R05731, EC 1.14.14.154). Catalysed by sterol 14alpha-demethylase: 104706593, 104736309, 104739814, 104755421, 104770430.
Step 8: 4alpha-Methyl-5alpha-ergosta-8,14,24(28)-trien-3beta-ol <=> 4alpha-Methylfecosterol. 4alpha-Methyl-5alpha-ergosta-8,14,24(28)-trien-3beta-ol + NADPH + H+ <=> 4alpha-Methylfecosterol + NADP+ (R07483, EC 1.3.1.70). Catalysed by Delta14-sterol reductase: 104711853, 104781147, 104791553.
Step 9: 4alpha-Methylfecosterol <=> 24-Methylenelophenol (R07484, EC 5.3.3.5). Catalysed by cholestenol Delta-isomerase: 104740701, 104756354, 104776121.
Step 10: 24-Methylenelophenol <=> 24-Ethylidenelophenol. S-Adenosyl-L-methionine + 24-Methylenelophenol <=> S-Adenosyl-L-homocysteine + 24-Ethylidenelophenol (R05776, EC 2.1.1.143). Catalysed by 24-methylenesterol C-methyltransferase: 104702364, 104713272, 104740730, 104751502, 104751503, 104756386, 104776150.
Step 11: 24-Ethylidenelophenol <=> 4alpha-Carboxy-stigmasta-7,24(24(1))-dien-3beta-ol. 24-Ethylidenelophenol + 6 Ferrocytochrome b5 + 3 Oxygen + 6 H+ <=> 4alpha-Carboxy-stigmasta-7,24(24(1))-dien-3beta-ol + 6 Ferricytochrome b5 + 4 H2O (R12379, EC 1.14.18.11). Catalysed by plant 4alpha-monomethylsterol monooxygenase: 104700565, 104739310, 104749943, 104754908, 104778598, 104786746.
Step 12: 4alpha-Carboxy-stigmasta-7,24(24(1))-dien-3beta-ol <=> Avenastenone. 4alpha-Carboxy-stigmasta-7,24(24(1))-dien-3beta-ol + NAD+ <=> Avenastenone + NADH + CO2 + H+ (R12376, EC 1.1.1.418). Catalysed by plant 3beta-hydroxysteroid-4alpha-carboxylate 3-dehydrogenase: 104703154, 104714089, 104752257, 104758028, 104777665, 104782858, 104785013, 104793273, 109124732.
Step 13: Avenastenone <=> Delta7-Avenasterol. Reaction R12401. No gene is listed for this step.
Step 14: Delta7-Avenasterol <=> 5-Dehydroavenasterol. Delta7-Avenasterol + 2 Ferrocytochrome b5 + Oxygen + 2 H+ <=> 5-Dehydroavenasterol + 2 Ferricytochrome b5 + 2 H2O (R07486, EC 1.14.19.20). Catalysed by Delta7-sterol 5-desaturase: 104744338, 104744339, 104744340, 104763875, 104763876, 104763877, 104776707.
Step 15: 5-Dehydroavenasterol <=> Isofucosterol (R07487, EC 1.3.1.21). Catalysed by 7-dehydrocholesterol reductase: 104742576, 104758352, 104777974.
Step 16: Isofucosterol <=> beta-Sitosterol. Isofucosterol + NADPH + H+ <=> beta-Sitosterol + NADP+ (R07488, EC 1.3.1.-). Catalysed by Delta24-sterol reductase: 104705718, 104746381, 104765853.
Step 17: From the product of step 9: 24-Methylenelophenol <=> 3beta-Hydroxyergosta-7,24(24(1))-dien-4alpha-carboxylate. 24-Methylenelophenol + 6 Ferrocytochrome b5 + 3 Oxygen + 6 H+ <=> 3beta-Hydroxyergosta-7,24(24(1))-dien-4alpha-carboxylate + 6 Ferricytochrome b5 + 4 H2O (R12378, EC 1.14.18.11). Catalysed by plant 4alpha-monomethylsterol monooxygenase: 104700565, 104739310, 104749943, 104754908, 104778598, 104786746.
Step 18: 3beta-Hydroxyergosta-7,24(24(1))-dien-4alpha-carboxylate <=> Episterone. 3beta-Hydroxyergosta-7,24(24(1))-dien-4alpha-carboxylate + NAD+ <=> Episterone + NADH + CO2 + H+ (R12375, EC 1.1.1.418). Catalysed by plant 3beta-hydroxysteroid-4alpha-carboxylate 3-dehydrogenase: 104703154, 104714089, 104752257, 104758028, 104777665, 104782858, 104785013, 104793273, 109124732.
Step 19: Episterone <=> Episterol. Reaction R12400. No gene is listed for this step.
Step 20: Episterol <=> 5-Dehydroepisterol. Episterol + 2 Ferrocytochrome b5 + Oxygen + 2 H+ <=> 5-Dehydroepisterol + 2 Ferricytochrome b5 + 2 H2O (R07491, EC 1.14.19.20). Catalysed by Delta7-sterol 5-desaturase: 104744338, 104744339, 104744340, 104763875, 104763876, 104763877, 104776707.
Step 21: 5-Dehydroepisterol <=> 24-Methylenecholesterol (R07492, EC 1.3.1.21). Catalysed by 7-dehydrocholesterol reductase: 104742576, 104758352, 104777974.
Step 22: 24-Methylenecholesterol <=> Campesterol. 24-Methylenecholesterol + NADPH + H+ <=> Campesterol + NADP+ (R07493, EC 1.3.1.-). Catalysed by Delta24-sterol reductase: 104705718, 104746381, 104765853.

[Jasmonic acid biosynthesis (module M00113, complete in this genome)]
Step 1: (9Z,12Z,15Z)-Octadecatrienoic acid <=> 13(S)-HPOT. (9Z,12Z,15Z)-Octadecatrienoic acid + Oxygen <=> 13(S)-HPOT (R07869, EC 1.13.11.12). Catalysed by lipoxygenase: 104701360, 104701936, 104710269, 104712857, 104740437, 104750555, 104751101, 104756072, 104772992, 104772994, 104775852, 104780363, 104780364, 104787768, 104788700, 104790766, 104790767.
Step 2: 13(S)-HPOT <=> (9Z,15Z)-(13S)-12,13-Epoxyoctadeca-9,11,15-trienoic acid. 13(S)-HPOT <=> (9Z,15Z)-(13S)-12,13-Epoxyoctadeca-9,11,15-trienoic acid + H2O (R07863, EC 4.2.1.92). Catalysed by hydroperoxide dehydratase: 104725217, 104760703, 104771391.
Step 3: (9Z,15Z)-(13S)-12,13-Epoxyoctadeca-9,11,15-trienoic acid <=> (9S,13S,15Z)-12-Oxophyto-10,15-dienoate (R03402, EC 5.3.99.6). Catalysed by allene oxide cyclase: 104710341, 104710342, 104710345, 104710348, 104714963, 104739983, 104755611, 104772239, 104779760, 104779762, 104779776, 104790190, 104790191, 104790194.
Step 4: (9S,13S,15Z)-12-Oxophyto-10,15-dienoate <=> (9S,13S,15Z)-12-Oxo-10,11-dihydrophyto-15-enoate. (9S,13S,15Z)-12-Oxo-10,11-dihydrophyto-15-enoate + NADP+ <=> (9S,13S,15Z)-12-Oxophyto-10,15-dienoate + NADPH + H+ (R03401, EC 1.3.1.42). Catalysed by 12-oxophytodienoic acid reductase: 104699268, 104702438, 104713336, 104739533, 104747216, 104748627, 104751566, 104755131, 104756136, 104766577, 104775915.
Step 5: (9S,13S,15Z)-12-Oxo-10,11-dihydrophyto-15-enoate <=> OPC8-CoA. ATP + (9S,13S,15Z)-12-Oxo-10,11-dihydrophyto-15-enoate + CoA <=> AMP + Diphosphate + OPC8-CoA (R07887, EC 6.2.1.-). Catalysed by OPC-8:0 CoA ligase 1: 104724160, 104756401, 104776169, 104778798.
Step 6: OPC8-CoA <=> trans-2-Enoyl-OPC8-CoA. OPC8-CoA + FAD <=> trans-2-Enoyl-OPC8-CoA + FADH2 (R07888, EC 1.3.3.6). Catalysed by acyl-CoA oxidase: 104711730, 104718683, 104723425, 104727159, 104731909, 104739183, 104742877, 104754789, 104762678, 104764178, 104781021, 104784208, 104785976, 104791430, 104792336.
Step 7: trans-2-Enoyl-OPC8-CoA <=> 3-Oxo-OPC8-CoA. 3-Hydroxy-OPC8-CoA <=> trans-2-Enoyl-OPC8-CoA + H2O (R07889, EC 4.2.1.17). Catalysed by enoyl-CoA hydratase/3-hydroxyacyl-CoA dehydrogenase: 104717299, 104730438, 104764393. Alternatively: 3-Hydroxy-OPC8-CoA + NAD+ <=> 3-Oxo-OPC8-CoA + NADH + H+ (R07890, EC 1.1.1.211, 1.1.1.35). Catalysed by enoyl-CoA hydratase/3-hydroxyacyl-CoA dehydrogenase: 104717299, 104730438, 104764393.
Step 8: 3-Oxo-OPC8-CoA <=> OPC6-CoA. OPC6-CoA + Acetyl-CoA <=> CoA + 3-Oxo-OPC8-CoA (R07891, EC 2.3.1.16). Catalysed by acetyl-CoA acyltransferase 1: 109125386.
Step 9: OPC6-CoA <=> trans-2-Enoyl-OPC6-CoA. OPC6-CoA + FAD <=> trans-2-Enoyl-OPC6-CoA + FADH2 (R07892, EC 1.3.3.6). Catalysed by acyl-CoA oxidase: 104711730, 104718683, 104723425, 104727159, 104731909, 104739183, 104742877, 104754789, 104762678, 104764178, 104781021, 104784208, 104785976, 104791430, 104792336.
Step 10: trans-2-Enoyl-OPC6-CoA <=> 3-Oxo-OPC6-CoA. 3-Hydroxy-OPC6-CoA <=> trans-2-Enoyl-OPC6-CoA + H2O (R07893, EC 4.2.1.17). Catalysed by enoyl-CoA hydratase/3-hydroxyacyl-CoA dehydrogenase: 104717299, 104730438, 104764393. Alternatively: 3-Hydroxy-OPC6-CoA + NAD+ <=> 3-Oxo-OPC6-CoA + NADH + H+ (R07894, EC 1.1.1.211, 1.1.1.35). Catalysed by enoyl-CoA hydratase/3-hydroxyacyl-CoA dehydrogenase: 104717299, 104730438, 104764393.
Step 11: 3-Oxo-OPC6-CoA <=> OPC4-CoA. OPC4-CoA + Acetyl-CoA <=> CoA + 3-Oxo-OPC6-CoA (R07895, EC 2.3.1.16). Catalysed by acetyl-CoA acyltransferase 1: 109125386.
Step 12: OPC4-CoA <=> trans-2-Enoyl-OPC4-CoA. OPC4-CoA + FAD <=> trans-2-Enoyl-OPC4-CoA + FADH2 (R07896, EC 1.3.3.6). Catalysed by acyl-CoA oxidase: 104711730, 104718683, 104723425, 104727159, 104731909, 104739183, 104742877, 104754789, 104762678, 104764178, 104781021, 104784208, 104785976, 104791430, 104792336.
Step 13: trans-2-Enoyl-OPC4-CoA <=> 3-Oxo-OPC4-CoA. 3-Hydroxy-OPC4-CoA <=> trans-2-Enoyl-OPC4-CoA + H2O (R07897, EC 4.2.1.17). Catalysed by enoyl-CoA hydratase/3-hydroxyacyl-CoA dehydrogenase: 104717299, 104730438, 104764393. Alternatively: 3-Hydroxy-OPC4-CoA + NAD+ <=> 3-Oxo-OPC4-CoA + NADH + H+ (R07898, EC 1.1.1.211, 1.1.1.35). Catalysed by enoyl-CoA hydratase/3-hydroxyacyl-CoA dehydrogenase: 104717299, 104730438, 104764393.
Step 14: 3-Oxo-OPC4-CoA <=> (+)-7-Isojasmonic acid CoA. (+)-7-Isojasmonic acid CoA + Acetyl-CoA <=> CoA + 3-Oxo-OPC4-CoA (R07899, EC 2.3.1.16). Catalysed by acetyl-CoA acyltransferase 1: 109125386.
Step 15: (+)-7-Isojasmonic acid CoA => (+)-7-Isojasmonic acid. Reaction R07902. No gene is listed for this step.

[Tocopherol/tocotorienol biosynthesis, homogentisate + phytyl/geranylgeranyl-PP => tocopherol/tocotorienol (module M00112, complete in this genome)]
Step 1: Phytyl diphosphate + Homogentisate <=> 2-Methyl-6-phytylquinol. Phytyl diphosphate + Homogentisate <=> 2-Methyl-6-phytylquinol + Diphosphate + CO2 (R07500, EC 2.5.1.115). Catalysed by homogentisate phytyltransferase / homogentisate geranylgeranyltransferase: 104700961, 104747741, 104767264, 104767267.
Step 2: 2-Methyl-6-phytylquinol <=> 2,3-Dimethyl-5-phytylquinol. 2-Methyl-6-phytylquinol + S-Adenosyl-L-methionine <=> 2,3-Dimethyl-5-phytylquinol + S-Adenosyl-L-homocysteine (R07501, EC 2.1.1.295). Catalysed by MPBQ/MSBQ methyltransferase: 104699535, 104699536, 104748980, 104788679, 104788680.
Step 3: 2,3-Dimethyl-5-phytylquinol <=> gamma-Tocopherol (R07502, EC 5.5.1.24). Catalysed by tocopherol cyclase: 104716894, 104720514, 104721549, 104729992.
Step 4: gamma-Tocopherol <=> alpha-Tocopherol. S-Adenosyl-L-methionine + gamma-Tocopherol <=> S-Adenosyl-L-homocysteine + alpha-Tocopherol (R07236, EC 2.1.1.95). Catalysed by tocopherol O-methyltransferase: 104722834, 104725296, 104751124, 104760795.
Step 5: From the product of step 1: 2-Methyl-6-phytylquinol <=> delta-Tocopherol (R07503, EC 5.5.1.24). Catalysed by tocopherol cyclase: 104716894, 104720514, 104721549, 104729992.
Step 6: delta-Tocopherol <=> beta-Tocopherol. delta-Tocopherol + S-Adenosyl-L-methionine <=> beta-Tocopherol + S-Adenosyl-L-homocysteine (R07504, EC 2.1.1.95). Catalysed by tocopherol O-methyltransferase: 104722834, 104725296, 104751124, 104760795.
Step 7: From the substrate of step 1: Geranylgeranyl diphosphate + Homogentisate <=> 6-Geranylgeranyl-2-methylbenzene-1,4-diol. Geranylgeranyl diphosphate + Homogentisate <=> Diphosphate + 6-Geranylgeranyl-2-methylbenzene-1,4-diol + CO2 (R10708, EC 2.5.1.116). Catalysed by homogentisate phytyltransferase / homogentisate geranylgeranyltransferase: 104700961, 104747741, 104767264, 104767267.
Step 8: 6-Geranylgeranyl-2-methylbenzene-1,4-diol <=> 6-Geranylgeranyl-2,3-dimethylbenzene-1,4-diol. S-Adenosyl-L-methionine + 6-Geranylgeranyl-2-methylbenzene-1,4-diol <=> S-Adenosyl-L-homocysteine + 6-Geranylgeranyl-2,3-dimethylbenzene-1,4-diol (R10710, EC 2.1.1.295). Catalysed by MPBQ/MSBQ methyltransferase: 104699535, 104699536, 104748980, 104788679, 104788680.
Step 9: 6-Geranylgeranyl-2,3-dimethylbenzene-1,4-diol <=> gamma-Tocotrienol. gamma-Tocotrienol <=> 6-Geranylgeranyl-2,3-dimethylbenzene-1,4-diol (R10624, EC 5.5.1.24). Catalysed by tocopherol cyclase: 104716894, 104720514, 104721549, 104729992.
Step 10: gamma-Tocotrienol <=> alpha-Tocotrienol. S-Adenosyl-L-methionine + gamma-Tocotrienol <=> S-Adenosyl-L-homocysteine + alpha-Tocotrienol (R10491, EC 2.1.1.95). Catalysed by tocopherol O-methyltransferase: 104722834, 104725296, 104751124, 104760795.
Step 11: From the product of step 7: 6-Geranylgeranyl-2-methylbenzene-1,4-diol <=> delta-Tocotrienol. delta-Tocotrienol <=> 6-Geranylgeranyl-2-methylbenzene-1,4-diol (R10623, EC 5.5.1.24). Catalysed by tocopherol cyclase: 104716894, 104720514, 104721549, 104729992.
Step 12: delta-Tocotrienol <=> beta-Tocotrienol. S-Adenosyl-L-methionine + delta-Tocotrienol <=> S-Adenosyl-L-homocysteine + beta-Tocotrienol (R10492, EC 2.1.1.95). Catalysed by tocopherol O-methyltransferase: 104722834, 104725296, 104751124, 104760795.

[Monolignol biosynthesis, phenylalanine/tyrosine => monolignol (module M00039, complete in this genome)]
Step 1: L-Phenylalanine <=> trans-Cinnamate. L-Phenylalanine <=> trans-Cinnamate + Ammonia (R00697, EC 4.3.1.24). Catalysed by phenylalanine ammonia-lyase: 104745212, 104761517, 104781181, 104792487.
Step 2: trans-Cinnamate <=> 4-Coumarate. trans-Cinnamate + [Reduced NADPH---hemoprotein reductase] + Oxygen <=> 4-Coumarate + [Oxidized NADPH---hemoprotein reductase] + H2O (R02253, EC 1.14.14.91). Catalysed by trans-cinnamate 4-monooxygenase: 104700439, 104749839, 104786614.
Step 3: New starting compound: L-Tyrosine <=> 4-Coumarate. Reaction R00737. No gene is listed for this step.
Step 4: 4-Coumarate <=> p-Coumaroyl-CoA. ATP + 4-Coumarate + CoA <=> AMP + Diphosphate + p-Coumaroyl-CoA (R01616, EC 6.2.1.12). Catalysed by 4-coumarate--CoA ligase: 104700911, 104703904, 104707689, 104714635, 104716015, 104723160, 104731674, 104737380, 104741118, 104742683, 104744060, 104746547, 104746553, 104750307, 104752954, 104758483, 104762477, 104766013, 104766017, 104778081, 104786287, 104786311, 104787492.
Step 5: p-Coumaroyl-CoA <=> 4-Hydroxycinnamyl aldehyde. Reaction R01615. No gene is listed for this step.
Step 6: 4-Hydroxycinnamyl aldehyde <=> 4-Coumaryl alcohol. 4-Hydroxycinnamyl aldehyde + NADPH + H+ <=> 4-Coumaryl alcohol + NADP+ (R07437, EC 1.1.1.195). Catalysed by cinnamyl-alcohol dehydrogenase: 104741683, 104757468, 104777109, 104781878, 104786077, 104792237, 109132537.
Step 7: From the product of step 4: p-Coumaroyl-CoA <=> 4-Coumaroylshikimate. p-Coumaroyl-CoA + Shikimate <=> CoA + 4-Coumaroylshikimate (R02416, EC 2.3.1.133). Catalysed by shikimate O-hydroxycinnamoyltransferase: 104743072, 104758120, 104777735, 104777737.
Step 8: 4-Coumaroylshikimate <=> 5-O-Caffeoylshikimic acid. Reaction R06582. No gene is listed for this step.
Step 9: 5-O-Caffeoylshikimic acid <=> Caffeoyl-CoA. 5-O-Caffeoylshikimic acid + CoA <=> Caffeoyl-CoA + Shikimate (R07433, EC 2.3.1.133). Catalysed by shikimate O-hydroxycinnamoyltransferase: 104743072, 104758120, 104777735, 104777737.
Step 10: Caffeoyl-CoA <=> Feruloyl-CoA. S-Adenosyl-L-methionine + Caffeoyl-CoA <=> S-Adenosyl-L-homocysteine + Feruloyl-CoA (R01942, EC 2.1.1.104). Catalysed by caffeoyl-CoA O-methyltransferase: 104721404, 104722333, 104729834, 104741299, 104756994, 104792090.
Step 11: Feruloyl-CoA <=> Coniferyl aldehyde. Reaction R02193. No gene is listed for this step.
Step 12: Coniferyl aldehyde <=> Coniferyl alcohol. Coniferyl alcohol + NADP+ <=> Coniferyl aldehyde + NADPH + H+ (R02593, EC 1.1.1.195). Catalysed by cinnamyl-alcohol dehydrogenase: 104741683, 104757468, 104777109, 104781878, 104786077, 104792237, 109132537.
Step 13: From the product of step 11: Coniferyl aldehyde <=> 5-Hydroxyconiferaldehyde. Coniferyl aldehyde + NADPH + H+ + Oxygen <=> 5-Hydroxyconiferaldehyde + NADP+ + H2O (R06572, EC 1.14.13.-). Catalysed by ferulate-5-hydroxylase: 104708687, 104716504, 104719913, 104721146, 104727479, 104729559, 104733074, 104737831, 104768622.
Step 14: 5-Hydroxyconiferaldehyde <=> Sinapoyl aldehyde. 5-Hydroxyconiferaldehyde + S-Adenosyl-L-methionine <=> Sinapoyl aldehyde + S-Adenosyl-L-homocysteine (R06576, EC 2.1.1.68). Catalysed by caffeic acid 3-O-methyltransferase / acetylserotonin O-methyltransferase / flavone 3'-O-methyltransferase: 104703789, 104717445, 104722135, 104725937, 104729294, 104730586, 104730602, 104752845, 104761441.
Step 15: Sinapoyl aldehyde <=> Sinapyl alcohol. Sinapyl alcohol + NADP+ <=> Sinapoyl aldehyde + NADPH + H+ (R03918, EC 1.1.1.195). Catalysed by cinnamyl-alcohol dehydrogenase: 104741683, 104757468, 104777109, 104781878, 104786077, 104792237, 109132537.

[Lycopene biosynthesis, geranylgeranyl-PP => lycopene (module M00097, complete in this genome)]
Step 1: Geranylgeranyl diphosphate <=> Prephytoene diphosphate. 2 Geranylgeranyl diphosphate <=> Diphosphate + Prephytoene diphosphate (R02065, EC 2.5.1.32). Catalysed by 15-cis-phytoene synthase: 104706011, 104735757, 104770016.
Step 2: Prephytoene diphosphate <=> 15-cis-Phytoene. Prephytoene diphosphate <=> Diphosphate + 15-cis-Phytoene (R04218, EC 2.5.1.32). Catalysed by 15-cis-phytoene synthase: 104706011, 104735757, 104770016.
Step 3: 15-cis-Phytoene <=> 15,9'-dicis-Phytofluene. 15-cis-Phytoene + Plastoquinone <=> 15,9'-dicis-Phytofluene + Plastoquinol (R09653, EC 1.3.5.5). Catalysed by 15-cis-phytoene desaturase: 104719032, 104723803, 104732250.
Step 4: 15,9'-dicis-Phytofluene <=> 9,15,9'-tricis-zeta-Carotene. 15,9'-dicis-Phytofluene + Plastoquinone <=> 9,15,9'-tricis-zeta-Carotene + Plastoquinol (R09654, EC 1.3.5.5). Catalysed by 15-cis-phytoene desaturase: 104719032, 104723803, 104732250.
Step 5: 9,15,9'-tricis-zeta-Carotene <=> 9,9'-dicis-zeta-Carotene (R09655, EC 5.2.1.12). Catalysed by zeta-carotene isomerase: 104739709, 104755305, 104769441.
Step 6: 9,9'-dicis-zeta-Carotene <=> 7,9,9'-tricis-Neurosporene. 9,9'-dicis-zeta-Carotene + Quinone <=> 7,9,9'-tricis-Neurosporene + Hydroquinone (R09656, EC 1.3.5.6). Catalysed by zeta-carotene desaturase: 104705395, ZDS (104744597), 104764122.
Step 7: 7,9,9'-tricis-Neurosporene <=> 7,9,7',9'-tetracis-Lycopene. 7,9,9'-tricis-Neurosporene + Quinone <=> 7,9,7',9'-tetracis-Lycopene + Hydroquinone (R09658, EC 1.3.5.6). Catalysed by zeta-carotene desaturase: 104705395, ZDS, 104764122.
Step 8: 7,9,7',9'-tetracis-Lycopene <=> Lycopene (R07512, EC 5.2.1.13). Catalysed by prolycopene isomerase: 104739241, 104759100, 104764727, 104764772, 104764782, 104764820.
Step 9: From the product of step 2: 15-cis-Phytoene <=> all-trans-Phytofluene. Reaction R09692. No gene is listed for this step.
Step 10: all-trans-Phytofluene <=> all-trans-zeta-Carotene. all-trans-Phytofluene + Acceptor <=> all-trans-zeta-Carotene + Reduced acceptor (R04787, EC 1.3.5.5). Catalysed by 15-cis-phytoene desaturase: 104719032, 104723803, 104732250.
Step 11: all-trans-zeta-Carotene <=> all-trans-Neurosporene. all-trans-zeta-Carotene + Reduced acceptor + Oxygen <=> all-trans-Neurosporene + 2 H2O + Acceptor (R04798, EC 1.3.5.6). Catalysed by zeta-carotene desaturase: 104705395, ZDS, 104764122.
Step 12: all-trans-Neurosporene <=> Lycopene. all-trans-Neurosporene + Reduced acceptor + Oxygen <=> Lycopene + Acceptor + 2 H2O (R04800, EC 1.3.5.6). Catalysed by zeta-carotene desaturase: 104705395, ZDS, 104764122.

[Photorespiration (module M00532, complete in this genome)]
Step 1: D-Ribulose 1,5-bisphosphate <=> 2-Phosphoglycolate + 3-Phospho-D-glycerate. D-Ribulose 1,5-bisphosphate + Oxygen <=> 3-Phospho-D-glycerate + 2-Phosphoglycolate (R03140, EC 4.1.1.39). Catalysed by ribulose-bisphosphate carboxylase large chain: 109132455, rbcL (26971514); ribulose-bisphosphate carboxylase small chain: 104701308, 104719509, 104719510, 104724195, 104724198, 104724199, 104733000, 104733001, 104733002, 104750505, 104787713.
Step 2: 2-Phosphoglycolate <=> Glycolate. 2-Phosphoglycolate + H2O <=> Glycolate + Orthophosphate (R01334, EC 3.1.3.18). Catalysed by phosphoglycolate phosphatase: 104719313, 104724047, 104724587, 104732583, 104762993, 104772064.
Step 3: Glycolate + Oxygen <=> Glyoxylate + Hydrogen peroxide (R00475, EC 1.1.3.15). Catalysed by (S)-2-hydroxy-acid oxidase: 104704442, 104713521, 104718487, 104723232, 104745685, 104745716, 104745717, 104745718, 104751735, 104765218, 104765256, 104765259, 104778927, 104779214, 104779225, 104792976.
Step 4: Hydrogen peroxide <=> Oxygen. 2 Hydrogen peroxide <=> Oxygen + 2 H2O (R00009, EC 1.11.1.6). Catalysed by catalase: 104716627, 104721278, 104729703, 104740758, 104740759, 104756416, 104756417, 104776181, 104776182.
Step 5: From the product of step 3: Glyoxylate + L-Glutamate <=> 2-Oxoglutarate + Glycine. Glycine + 2-Oxoglutarate <=> Glyoxylate + L-Glutamate (R00372, EC 2.6.1.4, 2.6.1.44). Catalysed by alanine-glyoxylate transaminase / (R)-3-amino-2-methylpropionate-pyruvate transaminase: 104716249, 104720888, 104729284, 104745038, 104746167, 104782278, 104792641; alanine-glyoxylate transaminase / serine-glyoxylate transaminase / serine-pyruvate transaminase: 104747267, 104766621, 104793777; glutamate--glyoxylate aminotransferase: 104701699, 104712607, 104741047, 104750897, 104756699, 104776459.
- Alternative to step 5: Glyoxylate => Glycine. L-Alanine + Glyoxylate <=> Pyruvate + Glycine (R00369, EC 2.6.1.44). Catalysed by alanine-glyoxylate transaminase / (R)-3-amino-2-methylpropionate-pyruvate transaminase: 104716249, 104720888, 104729284, 104745038, 104746167, 104782278, 104792641; alanine-glyoxylate transaminase / serine-glyoxylate transaminase / serine-pyruvate transaminase: 104747267, 104766621, 104793777; glutamate--glyoxylate aminotransferase: 104701699, 104712607, 104741047, 104750897, 104756699, 104776459.
Step 6: Glycine <=> L-Serine. 5,10-Methylenetetrahydrofolate + Glycine + H2O <=> Tetrahydrofolate + L-Serine (R00945, EC 2.1.2.1). Catalysed by glycine hydroxymethyltransferase: 104706990, 104716325, 104716927, 104719068, 104719072, 104720962, 104721581, 104729369, 104730020, 104732290, 104732315, 104732316, 104732317, 104732318, 104732320, 104736700, 104738226, 104740900, 104742090, 104756546, 104772999, 104776320, 104777500, 104787288, 109124625.
Step 7: L-Serine + Glyoxylate <=> Hydroxypyruvate + Glycine (R00588, EC 2.6.1.45). Catalysed by alanine-glyoxylate transaminase / serine-glyoxylate transaminase / serine-pyruvate transaminase: 104747267, 104766621, 104793777.
Step 8: Hydroxypyruvate <=> D-Glycerate. D-Glycerate + NAD+ <=> Hydroxypyruvate + NADH + H+ (R01388, EC 1.1.1.29, 1.1.1.81). Catalysed by glycerate dehydrogenase: 104701425, 104750624, 104787836; glyoxylate/hydroxypyruvate reductase: 104703458, 104714395, 104752546, 104755523, 104771481, 104783141, 104784763, 104793524. Alternatively: D-Glycerate + NADP+ <=> Hydroxypyruvate + NADPH + H+ (R01392, EC 1.1.1.79, 1.1.1.81). Catalysed by glyoxylate/hydroxypyruvate reductase: 104703458, 104714395, 104752546, 104755523, 104771481, 104783141, 104784763, 104793524; glyoxylate/succinic semialdehyde reductase: 104740463, 104747092, 104756097, 104766463, 104775879, 104790215.
Step 9: D-Glycerate <=> 3-Phospho-D-glycerate. ATP + D-Glycerate <=> ADP + 3-Phospho-D-glycerate (R01514, EC 2.7.1.31). Catalysed by D-glycerate 3-kinase: 104703407, 104714343, 104752485.
Step 10: From the product of step 7: Glycine <=> Ammonia. Glycine + Tetrahydrofolate + NAD+ <=> 5,10-Methylenetetrahydrofolate + Ammonia + CO2 + NADH + H+ (R01221, EC 1.4.1.27). Catalysed by glycine cleavage system P protein (glycine dehydrogenase): 104703135, 104714074, 104716864, 104721517, 104733159, 104752244; dihydrolipoyl dehydrogenase: 104718761, 104732009, 104742309, 104746038, 104746068, MTLPD1 (104759820), 104765540, 104765571, 104777716, 104781785, 104782055; glycine cleavage system T protein (aminomethyltransferase): 104739832, 104755441, 104770626; glycine cleavage system H protein: 104706196, 104735938, 104741846, 104757616, 104770223, 104777278, 104781911, 104781940, 104786017, 104786041, 104792264, 104792293.

[Valine/isoleucine biosynthesis, pyruvate => valine / 2-oxobutanoate => isoleucine (module M00019, complete in this genome)]
Step 1: Pyruvate <=> (S)-2-Acetolactate. (S)-2-Acetolactate + CO2 <=> 2 Pyruvate (R00226, EC 2.2.1.6). Catalysed by acetolactate synthase I/II/III large subunit: 104711352, 104780671, 104791075; acetolactate synthase I/III small subunit: 104700286, 104705918, 104735655, 104746770, 104749691, 104769892, 104786433.
Step 2: (S)-2-Acetolactate <=> 3-Hydroxy-3-methyl-2-oxobutanoic acid (R05071, EC 1.1.1.86). Catalysed by ketol-acid reductoisomerase: 104712541, 104781772, 104792144.
Step 3: 3-Hydroxy-3-methyl-2-oxobutanoic acid <=> (R)-2,3-Dihydroxy-3-methylbutanoate. (R)-2,3-Dihydroxy-3-methylbutanoate + NADP+ <=> 3-Hydroxy-3-methyl-2-oxobutanoic acid + NADPH + H+ (R04440, EC 1.1.1.86). Catalysed by ketol-acid reductoisomerase: 104712541, 104781772, 104792144.
- Alternative to steps 2-3: (S)-2-Acetolactate => (R)-2,3-Dihydroxy-3-methylbutanoate. (R)-2,3-Dihydroxy-3-methylbutanoate + NADP+ <=> (S)-2-Acetolactate + NADPH + H+ (R04439, EC 1.1.1.86). Catalysed by ketol-acid reductoisomerase: 104712541, 104781772, 104792144.
Step 4: (R)-2,3-Dihydroxy-3-methylbutanoate <=> 3-Methyl-2-oxobutanoic acid. (R)-2,3-Dihydroxy-3-methylbutanoate <=> 3-Methyl-2-oxobutanoic acid + H2O (R04441, EC 4.2.1.9). Catalysed by dihydroxy-acid dehydratase: 104746960, 104766349, 104789324.
Step 5: 3-Methyl-2-oxobutanoic acid <=> L-Valine. L-Valine + 2-Oxoglutarate <=> 3-Methyl-2-oxobutanoic acid + L-Glutamate (R01214, EC 2.6.1.42). Catalysed by branched-chain amino acid aminotransferase: 104711489, 104727240, 104739613, 104739614, 104739616, 104742544, 104742545, 104744239, 104755218, 104755220, 104757397, 104757398, 104762765, 104768388, 104768401, 104777934, 104777936, 104780791, 104791194.
Step 6: New starting compound: 2-Oxobutanoate <=> (S)-2-Aceto-2-hydroxybutanoate. Pyruvate + 2-Oxobutanoate <=> (S)-2-Aceto-2-hydroxybutanoate + CO2 (R08648, EC 2.2.1.6). Catalysed by acetolactate synthase I/II/III large subunit: 104711352, 104780671, 104791075; acetolactate synthase I/III small subunit: 104700286, 104705918, 104735655, 104746770, 104749691, 104769892, 104786433.
Step 7: (S)-2-Aceto-2-hydroxybutanoate <=> (R)-3-Hydroxy-3-methyl-2-oxopentanoate (R05069, EC 1.1.1.86). Catalysed by ketol-acid reductoisomerase: 104712541, 104781772, 104792144.
Step 8: (R)-3-Hydroxy-3-methyl-2-oxopentanoate <=> (R)-2,3-Dihydroxy-3-methylpentanoate. (R)-2,3-Dihydroxy-3-methylpentanoate + NADP+ <=> (R)-3-Hydroxy-3-methyl-2-oxopentanoate + NADPH + H+ (R05068, EC 1.1.1.86). Catalysed by ketol-acid reductoisomerase: 104712541, 104781772, 104792144.
Step 9: (R)-2,3-Dihydroxy-3-methylpentanoate <=> (S)-3-Methyl-2-oxopentanoic acid. (R)-2,3-Dihydroxy-3-methylpentanoate <=> (S)-3-Methyl-2-oxopentanoic acid + H2O (R05070, EC 4.2.1.9). Catalysed by dihydroxy-acid dehydratase: 104746960, 104766349, 104789324.
Step 10: (S)-3-Methyl-2-oxopentanoic acid <=> L-Isoleucine. L-Isoleucine + 2-Oxoglutarate <=> (S)-3-Methyl-2-oxopentanoic acid + L-Glutamate (R02199, EC 2.6.1.42). Catalysed by branched-chain amino acid aminotransferase: 104711489, 104727240, 104739613, 104739614, 104739616, 104742544, 104742545, 104744239, 104755218, 104755220, 104757397, 104757398, 104762765, 104768388, 104768401, 104777934, 104777936, 104780791, 104791194.

[Phylloquinone biosynthesis, chorismate (+ phytyl-PP) => phylloquinol (module M00932, complete in this genome)]
Step 1: Chorismate <=> Isochorismate (R01717, EC 5.4.4.2). Catalysed by menaquinone-specific isochorismate synthase: 104702198, 104713110, 104740585, 104751339, 104756231, 104776004; isochorismate synthase / 2-succinyl-5-enolpyruvyl-6-hydroxy-3-cyclohexene-1-carboxylate synthase / 2-succinyl-6-hydroxy-2,4-cyclohexadiene-1-carboxylate synthase / o-succinylbenzoate synthase: 104704752, 104750694, 104787948.
Step 2: Isochorismate <=> 2-Succinyl-5-enolpyruvyl-6-hydroxy-3-cyclohexene-1-carboxylate. Isochorismate + 2-Oxoglutarate <=> 2-Succinyl-5-enolpyruvyl-6-hydroxy-3-cyclohexene-1-carboxylate + CO2 (R08165, EC 2.2.1.9). Catalysed by isochorismate synthase / 2-succinyl-5-enolpyruvyl-6-hydroxy-3-cyclohexene-1-carboxylate synthase / 2-succinyl-6-hydroxy-2,4-cyclohexadiene-1-carboxylate synthase / o-succinylbenzoate synthase: 104704752, 104750694, 104787948.
Step 3: 2-Succinyl-5-enolpyruvyl-6-hydroxy-3-cyclohexene-1-carboxylate <=> (1R,6R)-6-Hydroxy-2-succinylcyclohexa-2,4-diene-1-carboxylate. 2-Succinyl-5-enolpyruvyl-6-hydroxy-3-cyclohexene-1-carboxylate <=> (1R,6R)-6-Hydroxy-2-succinylcyclohexa-2,4-diene-1-carboxylate + Pyruvate (R08166, EC 4.2.99.20). Catalysed by isochorismate synthase / 2-succinyl-5-enolpyruvyl-6-hydroxy-3-cyclohexene-1-carboxylate synthase / 2-succinyl-6-hydroxy-2,4-cyclohexadiene-1-carboxylate synthase / o-succinylbenzoate synthase: 104704752, 104750694, 104787948.
Step 4: (1R,6R)-6-Hydroxy-2-succinylcyclohexa-2,4-diene-1-carboxylate <=> 2-Succinylbenzoate. 2-Succinylbenzoate + H2O <=> (1R,6R)-6-Hydroxy-2-succinylcyclohexa-2,4-diene-1-carboxylate (R04031, EC 4.2.1.113). Catalysed by isochorismate synthase / 2-succinyl-5-enolpyruvyl-6-hydroxy-3-cyclohexene-1-carboxylate synthase / 2-succinyl-6-hydroxy-2,4-cyclohexadiene-1-carboxylate synthase / o-succinylbenzoate synthase: 104704752, 104750694, 104787948.
Step 5: 2-Succinylbenzoate <=> 2-Succinylbenzoyl-CoA. ATP + 2-Succinylbenzoate + CoA <=> AMP + Diphosphate + 2-Succinylbenzoyl-CoA (R04030, EC 6.2.1.26). Catalysed by o-succinylbenzoate---CoA ligase: 104741653, 104757423, 104778959.
Step 6: 2-Succinylbenzoyl-CoA <=> 1,4-Dihydroxy-2-naphthoyl-CoA. 2-Succinylbenzoyl-CoA <=> 1,4-Dihydroxy-2-naphthoyl-CoA + H2O (R07263, EC 4.1.3.36). Catalysed by naphthoate synthase: 104703642, 104752723, 104787117.
Step 7: 1,4-Dihydroxy-2-naphthoyl-CoA <=> 1,4-Dihydroxy-2-naphthoate. 1,4-Dihydroxy-2-naphthoyl-CoA + H2O <=> 1,4-Dihydroxy-2-naphthoate + CoA (R07262, EC 3.1.2.28). Catalysed by 1,4-dihydroxy-2-naphthoyl-CoA hydrolase: 104723224, 104725379, 104758130, 104760877, 104777747.
Step 8: 1,4-Dihydroxy-2-naphthoate => 2-Carboxy-1,4-naphthoquinone. Reaction R12254. No gene is listed for this step.
Step 9: 2-Carboxy-1,4-naphthoquinone + Phytyl diphosphate <=> 2-Phytyl-1,4-naphthoquinone. Phytyl diphosphate + 2-Carboxy-1,4-naphthoquinone <=> 2-Phytyl-1,4-naphthoquinone + Diphosphate + CO2 (R12255, EC 2.5.1.130). Catalysed by 2-carboxy-1,4-naphthoquinone phytyltransferase: 104703646, 104787111.
Step 10: 2-Phytyl-1,4-naphthoquinone <=> Demethylphylloquinol. 2-Phytyl-1,4-naphthoquinone + NADPH + H+ <=> Demethylphylloquinol + NADP+ (R11061, EC 1.6.5.12). Catalysed by demethylphylloquinone reductase: 104708204, 104734909, 104769096.
Step 11: Demethylphylloquinol <=> Phylloquinol. Demethylphylloquinol + S-Adenosyl-L-methionine <=> Phylloquinol + S-Adenosyl-L-homocysteine (R04994, EC 2.1.1.329). Catalysed by demethylphylloquinol methyltransferase: 104741051, 104756704, 104776464.

[Riboflavin biosynthesis, plants and bacteria, GTP => riboflavin/FMN/FAD (module M00125, complete in this genome)]
Step 1: GTP <=> 2,5-Diamino-6-(5-phospho-D-ribosylamino)pyrimidin-4(3H)-one. GTP + 4 H2O <=> Formate + 2,5-Diamino-6-(5-phospho-D-ribosylamino)pyrimidin-4(3H)-one + 2 Orthophosphate (R00425, EC 3.5.4.25). Catalysed by 3,4-dihydroxy 2-butanone 4-phosphate synthase / GTP cyclohydrolase II: 104702781, 104713687, 104726566, 104727060, 104737066, 104742332, 104751883, 104762090, 104762586.
Step 2: 2,5-Diamino-6-(5-phospho-D-ribosylamino)pyrimidin-4(3H)-one <=> 5-Amino-6-(5'-phosphoribosylamino)uracil. 2,5-Diamino-6-(5-phospho-D-ribosylamino)pyrimidin-4(3H)-one + H2O <=> 5-Amino-6-(5'-phosphoribosylamino)uracil + Ammonia (R03459, EC 3.5.4.26). Catalysed by diaminohydroxyphosphoribosylaminopyrimidine deaminase / 5-amino-6-(5-phosphoribosylamino)uracil reductase: 104711199, 104718241, 104722967, 104780538, 104790948.
Step 3: 5-Amino-6-(5'-phosphoribosylamino)uracil <=> 5-Amino-6-(5'-phospho-D-ribitylamino)uracil. 5-Amino-6-(5'-phospho-D-ribitylamino)uracil + NADP+ <=> 5-Amino-6-(5'-phosphoribosylamino)uracil + NADPH + H+ (R03458, EC 1.1.1.193). Catalysed by diaminohydroxyphosphoribosylaminopyrimidine deaminase / 5-amino-6-(5-phosphoribosylamino)uracil reductase: 104711199, 104718241, 104722967, 104780538, 104790948.
Step 4: 5-Amino-6-(5'-phospho-D-ribitylamino)uracil <=> 5-Amino-6-(1-D-ribitylamino)uracil. 5-Amino-6-(5'-phospho-D-ribitylamino)uracil + H2O <=> 5-Amino-6-(1-D-ribitylamino)uracil + Orthophosphate (R07280, EC 3.1.3.104). Catalysed by 5-amino-6-(5-phospho-D-ribitylamino)uracil phosphatase: 104707452, 104718697, 104737154.
Step 5: New starting compound: D-Ribulose 5-phosphate <=> L-3,4-Dihydroxybutan-2-one 4-phosphate. D-Ribulose 5-phosphate <=> L-3,4-Dihydroxybutan-2-one 4-phosphate + Formate (R07281, EC 4.1.99.12). Catalysed by 3,4-dihydroxy 2-butanone 4-phosphate synthase / GTP cyclohydrolase II: 104702781, 104713687, 104726566, 104727060, 104737066, 104742332, 104751883, 104762090, 104762586.
Step 6: 5-Amino-6-(1-D-ribitylamino)uracil + L-3,4-Dihydroxybutan-2-one 4-phosphate <=> 6,7-Dimethyl-8-(D-ribityl)lumazine. 5-Amino-6-(1-D-ribitylamino)uracil + L-3,4-Dihydroxybutan-2-one 4-phosphate <=> 6,7-Dimethyl-8-(D-ribityl)lumazine + 2 H2O + Orthophosphate (R04457, EC 2.5.1.78). Catalysed by 6,7-dimethyl-8-ribityllumazine synthase: 104782946, 104784934, 104793343.
Step 7: 6,7-Dimethyl-8-(D-ribityl)lumazine <=> Riboflavin. 2 6,7-Dimethyl-8-(D-ribityl)lumazine <=> Riboflavin + 5-Amino-6-(1-D-ribitylamino)uracil (R00066, EC 2.5.1.9). Catalysed by riboflavin synthase: 104766759.
Step 8: Riboflavin <=> FMN. ATP + Riboflavin <=> ADP + FMN (R00549, EC 2.7.1.26). Catalysed by riboflavin kinase / FMN hydrolase: 104722914.
Step 9: FMN <=> FAD. ATP + FMN <=> Diphosphate + FAD (R00161, EC 2.7.7.2). Catalysed by FAD synthetase: 104708257, 104734854, 104769042, 104770689.

[C5 isoprenoid biosynthesis, non-mevalonate pathway (module M00096, complete in this genome)]
Step 1: D-Glyceraldehyde 3-phosphate + Pyruvate <=> 1-Deoxy-D-xylulose 5-phosphate. Pyruvate + D-Glyceraldehyde 3-phosphate <=> 1-Deoxy-D-xylulose 5-phosphate + CO2 (R05636, EC 2.2.1.7). Catalysed by 1-deoxy-D-xylulose-5-phosphate synthase: 104705402, 104718467, 104718847, 104723599, 104735152, 104746576, 104769361, 104786524.
Step 2: 1-Deoxy-D-xylulose 5-phosphate <=> 2-C-Methyl-D-erythritol 4-phosphate. 2-C-Methyl-D-erythritol 4-phosphate + NADP+ <=> 1-Deoxy-D-xylulose 5-phosphate + NADPH + H+ (R05688, EC 1.1.1.267). Catalysed by 1-deoxy-D-xylulose-5-phosphate reductoisomerase: 104726878, 104726881, 104740299, 104740429, 104740436, 104762411, 104762412.
